One subsystem of blankName (saracardoso/Metabolic_Models), a genome-scale metabolic model of Homo sapiens: 4034 reactions and 586 genes (part 20 of 21).

3797. Uptake of P-Cresol Sulfate
   P-Cresol Sulfate [extracellular] -> P-Cresol Sulfate [cytosol]
   Evidence: PMID 21343587 Closed in the default model.

3798. 3-Hydroxycinnamic Acid Uptake
   3-Hydroxycinnamic Acid [extracellular] -> 3-Hydroxycinnamic Acid [cytosol]
   Evidence: PMID 12904817 Closed in the default model.

3799. 3-Hydroxycinanmic Acid Secretion
   3-Hydroxycinnamic Acid [cytosol] -> 3-Hydroxycinnamic Acid [extracellular]
   Evidence: PMID 12904817 Closed in the default model.

3800. 3-Hydroxyphenylpropionic Acid Uptake
   3-Hydroxyphenylpropionic Acid (3-Hppa) [extracellular] -> 3-Hydroxyphenylpropionic Acid (3-Hppa) [cytosol]
   Evidence: PMID 12904817, 12663291 Closed in the default model.

3801. 3-Hydroxyphenylpropionic Acid Secretion
   3-Hydroxyphenylpropionic Acid (3-Hppa) [cytosol] -> 3-Hydroxyphenylpropionic Acid (3-Hppa) [extracellular]
   Evidence: PMID 12904817, 12663291 Closed in the default model.

3802. Transport of L-Normetanephrine
   normetanephrine [extracellular] -> normetanephrine [cytosol]
   Evidence: PMID 24870542 Closed in the default model.

3803. L-Normetanephrine Seceretion via Secretory Vesicle (ATP Driven)
   2 ATP [cytosol] + 2 H2O [cytosol] + 3 normetanephrine [cytosol] -> 2 ADP [cytosol] + 2 H+ [cytosol] + 2 Pi [cytosol] + 3 normetanephrine [extracellular]
   Evidence: PMID 21749716

3804. N-Acetylneuraminate Proton Symport, EC 3.1.4.12
   H+ [extracellular] + N-acetylneuraminate [extracellular] -> H+ [cytosol] + N-acetylneuraminate [cytosol]
   Evidence: PMID 21749716 Closed in the default model.

3805. N-Acetylneuraminate Export
   N-acetylneuraminate [cytosol] -> N-acetylneuraminate [extracellular]
   Evidence: PMID 25901891

3806. Transport of 1-Phosphatidyl-1D-Myo-Inositol
   PI pool [cytosol] -> PI pool [extracellular]
   Evidence: PMID 8145081 Closed in the default model.

3807. Transport of 1-Phosphatidyl-1D-Myo-Inositol, Vescicular, EC 3.6.3.44, 3.6.3.1
   PI pool [extracellular] -> PI pool [cytosol]
   Evidence: PMID 10856719

3808. Transport of 1-Palmitoylglycerophosphoinositol
   1-Palmitoylglycerophosphoinositol [cytosol] -> 1-Palmitoylglycerophosphoinositol [extracellular]
   Evidence: PMID 8145081 Closed in the default model.

3809. Transport of 1-Palmitoylglycerophosphoinositol, Vescicular
   1-Palmitoylglycerophosphoinositol [extracellular] -> 1-Palmitoylglycerophosphoinositol [cytosol]
   Evidence: PMID 10856719 Closed in the default model.

3810. Transport of 1-Arachidonoylglycerophosphoinositol
   1-Arachidonoylglycerophosphoinositol [cytosol] -> 1-Arachidonoylglycerophosphoinositol [extracellular]
   Evidence: PMID 8145081 Closed in the default model.

3811. Transport of 1-Arachidonoylglycerophosphoinositol, Vescicular
   1-Arachidonoylglycerophosphoinositol [extracellular] -> 1-Arachidonoylglycerophosphoinositol [cytosol]
   Evidence: PMID 10856719 Closed in the default model.

3812. Transport of 1-Stearoylglycerophosphoinositol
   1-Stearoylglycerophosphoinositol [cytosol] -> 1-Stearoylglycerophosphoinositol [extracellular]
   Evidence: PMID 8145081 Closed in the default model.

3813. Transport of 1-Stearoylglycerophosphoinositol, Vescicular
   1-Stearoylglycerophosphoinositol [extracellular] -> 1-Stearoylglycerophosphoinositol [cytosol]
   Evidence: PMID 10856719 Closed in the default model.

3814. Transport of 1-Docosahexenoylglycerophosphocholine (Delta 4, 7, 10, 13, 16, 19), Sn1-Lpc (22:6), EC 3.6.3.44, 3.6.3.1
   ATP [cytosol] + H2O [cytosol] + 1-Docosahexenoylglycerophosphocholine (Delta 4, 7, 10, 13, 16, 19), Sn1-Lpc (22:6) [cytosol] -> ADP [cytosol] + H+ [cytosol] + Pi [cytosol] + 1-Docosahexenoylglycerophosphocholine (Delta 4, 7, 10, 13, 16, 19), Sn1-Lpc (22:6) [extracellular]
   Genes: ABCB4 or ATP8B1 or ATP8B2 or ABCA1 or ATP10A
   Evidence: PMID 9070263, 11355874, 25947375 Closed in the default model.

3815. Transport of 1-Docosahexenoylglycerophosphocholine (Delta 4, 7, 10, 13, 16, 19), Sn1-Lpc (22:6), Vescicular, EC 3.6.3.44, 3.6.3.1
   1-Docosahexenoylglycerophosphocholine (Delta 4, 7, 10, 13, 16, 19), Sn1-Lpc (22:6) [extracellular] -> 1-Docosahexenoylglycerophosphocholine (Delta 4, 7, 10, 13, 16, 19), Sn1-Lpc (22:6) [cytosol]
   Evidence: PMID 10856719 Closed in the default model.

3816. Transport of 2-Linoleoylglycerophosphocholine, EC 3.6.3.44, 3.6.3.1
   ATP [cytosol] + H2O [cytosol] + 2-Linoleoylglycerophosphocholine [cytosol] -> ADP [cytosol] + H+ [cytosol] + Pi [cytosol] + 2-Linoleoylglycerophosphocholine [extracellular]
   Genes: ABCB4 or ATP8B1 or ATP8B2 or ABCA1 or ATP10A
   Evidence: PMID 9070263, 11355874, 25947375 Closed in the default model.

3817. Transport of 2-Linoleoylglycerophosphocholine, Vescicular
   2-Linoleoylglycerophosphocholine [extracellular] -> 2-Linoleoylglycerophosphocholine [cytosol]
   Evidence: PMID 10856719 Closed in the default model.

3818. Transport of 2-Oleoylglycerophosphocholine, EC 3.6.3.44, 3.6.3.1
   ATP [cytosol] + H2O [cytosol] + 2-Oleoylglycerophosphocholine [cytosol] -> ADP [cytosol] + H+ [cytosol] + Pi [cytosol] + 2-Oleoylglycerophosphocholine [extracellular]
   Genes: ABCB4 or ATP8B1 or ATP8B2 or ABCA1 or ATP10A
   Evidence: PMID 9070263, 11355874, 25947375 Closed in the default model.

3819. Transport of 2-Oleoylglycerophosphocholine, Vescicular
   2-Oleoylglycerophosphocholine [extracellular] -> 2-Oleoylglycerophosphocholine [cytosol]
   Evidence: PMID 10856719 Closed in the default model.

3820. Transport of 2-Stearoylglycerophosphocholine, EC 3.6.3.44, 3.6.3.1
   ATP [cytosol] + H2O [cytosol] + 2-Stearoylglycerophosphocholine [cytosol] -> ADP [cytosol] + H+ [cytosol] + Pi [cytosol] + 2-Stearoylglycerophosphocholine [extracellular]
   Genes: ABCB4 or ATP8B1 or ATP8B2 or ABCA1 or ATP10A
   Evidence: PMID 9070263, 11355874, 25947375 Closed in the default model.

3821. Transport of 2-Stearoylglycerophosphocholine, Vescicular
   2-Stearoylglycerophosphocholine [extracellular] -> 2-Stearoylglycerophosphocholine [cytosol]
   Evidence: PMID 10856719 Closed in the default model.

3822. Transport of 1-Arachidonoyl-Glycero-3-Phosphocholine, EC 3.6.3.44, 3.6.3.1
   ATP [cytosol] + H2O [cytosol] + 1-Arachidonoyl-Glycero-3-Phosphocholine [cytosol] -> ADP [cytosol] + H+ [cytosol] + Pi [cytosol] + 1-Arachidonoyl-Glycero-3-Phosphocholine [extracellular]
   Genes: ABCB4 or ATP8B1 or ATP8B2 or ABCA1 or ATP10A
   Evidence: PMID 9070263, 11355874, 25947375 Closed in the default model.

3823. Transport of 1-Arachidonoyl-Glycero-3-Phosphocholine, Vescicular
   1-Arachidonoyl-Glycero-3-Phosphocholine [extracellular] -> 1-Arachidonoyl-Glycero-3-Phosphocholine [cytosol]
   Evidence: PMID 10856719 Closed in the default model.

3824. Transport of 1-Docosahexaenoylglycerophosphocholine, EC 3.6.3.44, 3.6.3.1
   ATP [cytosol] + H2O [cytosol] + 1-Docosahexaenoylglycerophosphocholine [cytosol] -> ADP [cytosol] + H+ [cytosol] + Pi [cytosol] + 1-Docosahexaenoylglycerophosphocholine [extracellular]
   Genes: ABCB4 or ATP8B1 or ATP8B2 or ABCA1 or ATP10A
   Evidence: PMID 9070263, 11355874, 25947375 Closed in the default model.

3825. Transport of 1-Docosahexaenoylglycerophosphocholine, Vescicular
   1-Docosahexaenoylglycerophosphocholine [extracellular] -> 1-Docosahexaenoylglycerophosphocholine [cytosol]
   Evidence: PMID 10856719 Closed in the default model.

3826. Transport of 1-Eicosadienoylglycerophosphocholine (Delta 11, 14), EC 3.6.3.44, 3.6.3.1
   ATP [cytosol] + H2O [cytosol] + 1-Eicosadienoylglycerophosphocholine (Delta 11,14) [cytosol] -> ADP [cytosol] + H+ [cytosol] + Pi [cytosol] + 1-Eicosadienoylglycerophosphocholine (Delta 11,14) [extracellular]
   Genes: ABCB4 or ATP8B1 or ATP8B2 or ABCA1 or ATP10A
   Evidence: PMID 9070263, 11355874, 25947375 Closed in the default model.

3827. Transport of 1-Eicosadienoylglycerophosphocholine (Delta 11, 14), Vescicular
   1-Eicosadienoylglycerophosphocholine (Delta 11,14) [extracellular] -> 1-Eicosadienoylglycerophosphocholine (Delta 11,14) [cytosol]
   Evidence: PMID 10856719 Closed in the default model.

3828. Transport of 1-Eicosatrienoylglycerophosphocholine (Delta 11, 14, 17), EC 3.6.3.44, 3.6.3.1
   ATP [cytosol] + H2O [cytosol] + 1-Eicosatrienoylglycerophosphocholine (Delta 11, 14, 17) [cytosol] -> ADP [cytosol] + H+ [cytosol] + Pi [cytosol] + 1-Eicosatrienoylglycerophosphocholine (Delta 11, 14, 17) [extracellular]
   Genes: ABCB4 or ATP8B1 or ATP8B2 or ABCA1 or ATP10A
   Evidence: PMID 9070263, 11355874, 25947375 Closed in the default model.

3829. Transport of 1-Eicosatrienoylglycerophosphocholine (Delta 11, 14, 17), Vescicular
   1-Eicosatrienoylglycerophosphocholine (Delta 11, 14, 17) [extracellular] -> 1-Eicosatrienoylglycerophosphocholine (Delta 11, 14, 17) [cytosol]
   Evidence: PMID 10856719 Closed in the default model.

3830. Transport of 1-Heptadecanoylglycerophosphocholine, EC 3.6.3.44, 3.6.3.1
   ATP [cytosol] + H2O [cytosol] + 1-Heptadecanoylglycerophosphocholine [cytosol] -> ADP [cytosol] + H+ [cytosol] + Pi [cytosol] + 1-Heptadecanoylglycerophosphocholine [extracellular]
   Genes: ABCB4 or ATP8B1 or ATP8B2 or ABCA1 or ATP10A
   Evidence: PMID 9070263, 11355874, 25947375 Closed in the default model.

3831. Transport of 1-Heptadecanoylglycerophosphocholine, Vescicular
   1-Heptadecanoylglycerophosphocholine [extracellular] -> 1-Heptadecanoylglycerophosphocholine [cytosol]
   Evidence: PMID 10856719 Closed in the default model.

3832. Transport of 1-Linoleoylglycerophosphocholine (Delta 9, 12), EC 3.6.3.44, 3.6.3.1
   ATP [cytosol] + H2O [cytosol] + 1-Linoleoylglycerophosphocholine (Delta 9,12) [cytosol] -> ADP [cytosol] + H+ [cytosol] + Pi [cytosol] + 1-Linoleoylglycerophosphocholine (Delta 9,12) [extracellular]
   Genes: ABCB4 or ATP8B1 or ATP8B2 or ABCA1 or ATP10A
   Evidence: PMID 9070263, 11355874, 25947375 Closed in the default model.

3833. Transport of 1-Linoleoylglycerophosphocholine (Delta 9, 12), Vescicular, EC 3.6.3.44, 3.6.3.1
   1-Linoleoylglycerophosphocholine (Delta 9,12) [extracellular] -> 1-Linoleoylglycerophosphocholine (Delta 9,12) [cytosol]
   Evidence: PMID 10856719 Closed in the default model.

3834. Transport of 1-Myristoylglycerophosphocholine, EC 3.6.3.44, 3.6.3.1
   ATP [cytosol] + H2O [cytosol] + 1-Myristoylglycerophosphocholine [cytosol] -> ADP [cytosol] + H+ [cytosol] + Pi [cytosol] + 1-Myristoylglycerophosphocholine [extracellular]
   Genes: ABCB4 or ATP8B1 or ATP8B2 or ABCA1 or ATP10A
   Evidence: PMID 9070263, 11355874, 25947375 Closed in the default model.

3835. Transport of 1-Myristoylglycerophosphocholine, Vescicular
   1-Myristoylglycerophosphocholine [extracellular] -> 1-Myristoylglycerophosphocholine [cytosol]
   Evidence: PMID 10856719 Closed in the default model.

3836. Transport of 1-Pentadecanoylglycerophosphocholine, Sn1-Lpc (15:0), EC 3.6.3.44, 3.6.3.1
   ATP [cytosol] + H2O [cytosol] + 1-Pentadecanoylglycerophosphocholine, Sn1-Lpc (15:0) [cytosol] -> ADP [cytosol] + H+ [cytosol] + Pi [cytosol] + 1-Pentadecanoylglycerophosphocholine, Sn1-Lpc (15:0) [extracellular]
   Genes: ABCB4 or ATP8B1 or ATP8B2 or ABCA1 or ATP10A
   Evidence: PMID 9070263, 11355874, 25947375 Closed in the default model.

3837. Transport of 1-Pentadecanoylglycerophosphocholine, Sn1-Lpc (15:0), Vescicular
   1-Pentadecanoylglycerophosphocholine, Sn1-Lpc (15:0) [extracellular] -> 1-Pentadecanoylglycerophosphocholine, Sn1-Lpc (15:0) [cytosol]
   Evidence: PMID 10856719 Closed in the default model.

3838. Transport of 1-Octadeca-Trienoylglycerophosphocholine, Sn1-Lpc (18:3, Delta 9, 12, 15), EC 3.6.3.44, 3.6.3.1
   ATP [cytosol] + H2O [cytosol] + 1-Octadeca-Trienoylglycerophosphocholine, Sn1-Lpc (18:3, Delta 9, 12, 15) [cytosol] -> ADP [cytosol] + H+ [cytosol] + Pi [cytosol] + 1-Octadeca-Trienoylglycerophosphocholine, Sn1-Lpc (18:3, Delta 9, 12, 15) [extracellular]
   Genes: ABCB4 or ATP8B1 or ATP8B2 or ABCA1 or ATP10A
   Evidence: PMID 9070263, 11355874, 25947375 Closed in the default model.

3839. Transport of 1-Octadeca-Trienoylglycerophosphocholine, Sn1-Lpc (18:3, Delta 9, 12, 15), Vescicular
   1-Octadeca-Trienoylglycerophosphocholine, Sn1-Lpc (18:3, Delta 9, 12, 15) [extracellular] -> 1-Octadeca-Trienoylglycerophosphocholine, Sn1-Lpc (18:3, Delta 9, 12, 15) [cytosol]
   Evidence: PMID 10856719 Closed in the default model.

3840. Transport of 1-Octadeca-Trienoylglycerophosphocholine, Sn1-Lpc (18:3, Delta 6, 9, 12), EC 3.6.3.44, 3.6.3.1
   ATP [cytosol] + H2O [cytosol] + 1-Octadeca-Trienoylglycerophosphocholine, Sn1-Lpc (18:3, Delta 6, 9, 12) [cytosol] -> ADP [cytosol] + H+ [cytosol] + Pi [cytosol] + 1-Octadeca-Trienoylglycerophosphocholine, Sn1-Lpc (18:3, Delta 6, 9, 12) [extracellular]
   Genes: ABCB4 or ATP8B1 or ATP8B2 or ABCA1 or ATP10A
   Evidence: PMID 9070263, 11355874, 25947375 Closed in the default model.

3841. Transport of 1-Octadeca-Trienoylglycerophosphocholine, Sn1-Lpc (18:3, Delta 6, 9, 12), Vescicular
   1-Octadeca-Trienoylglycerophosphocholine, Sn1-Lpc (18:3, Delta 6, 9, 12) [extracellular] -> 1-Octadeca-Trienoylglycerophosphocholine, Sn1-Lpc (18:3, Delta 6, 9, 12) [cytosol]
   Evidence: PMID 10856719 Closed in the default model.

3842. Transport of 1-NoNADecanoylglycerophosphocholine, Sn1-Lpc (19:0), EC 3.6.3.44, 3.6.3.1
   ATP [cytosol] + H2O [cytosol] + 1-Nonadecanoylglycerophosphocholine, Sn1-Lpc (19:0) [cytosol] -> ADP [cytosol] + H+ [cytosol] + Pi [cytosol] + 1-Nonadecanoylglycerophosphocholine, Sn1-Lpc (19:0) [extracellular]
   Genes: ABCB4 or ATP8B1 or ATP8B2 or ABCA1 or ATP10A
   Evidence: PMID 9070263, 11355874, 25947375 Closed in the default model.

3843. Transport of 1-NoNADecanoylglycerophosphocholine, Sn1-Lpc (19:0), Vescicular, EC 3.6.3.44, 3.6.3.1
   1-Nonadecanoylglycerophosphocholine, Sn1-Lpc (19:0) [extracellular] -> 1-Nonadecanoylglycerophosphocholine, Sn1-Lpc (19:0) [cytosol]
   Evidence: PMID 10856719 Closed in the default model.

3844. Transport of 1-Eicosenoylglycerophosphocholine (Delta 11) , Sn1-Lpc (20:1), EC 3.6.3.44, 3.6.3.1
   ATP [cytosol] + H2O [cytosol] + 1-Eicosenoylglycerophosphocholine (Delta 11) ,Sn1-Lpc (20:1) [cytosol] -> ADP [cytosol] + H+ [cytosol] + Pi [cytosol] + 1-Eicosenoylglycerophosphocholine (Delta 11) ,Sn1-Lpc (20:1) [extracellular]
   Genes: ABCB4 or ATP8B1 or ATP8B2 or ABCA1 or ATP10A
   Evidence: PMID 9070263, 11355874, 25947375 Closed in the default model.

3845. Transport of 1-Eicosenoylglycerophosphocholine (Delta 11) , Sn1-Lpc (20:1), Vescicular, EC 3.6.3.44, 3.6.3.1
   1-Eicosenoylglycerophosphocholine (Delta 11) ,Sn1-Lpc (20:1) [extracellular] -> 1-Eicosenoylglycerophosphocholine (Delta 11) ,Sn1-Lpc (20:1) [cytosol]
   Evidence: PMID 10856719 Closed in the default model.

3846. Transport of 1-Dihomo-Linolenoylglycerophosphocholine (20:3, Delta 8, 11, 14), Lysopc A C20:3, EC 3.6.3.44, 3.6.3.1
   ATP [cytosol] + H2O [cytosol] + 1-Dihomo-Linolenoylglycerophosphocholine (20:3, Delta 8, 11, 14), Lysopc A C20:3 [cytosol] -> ADP [cytosol] + H+ [cytosol] + Pi [cytosol] + 1-Dihomo-Linolenoylglycerophosphocholine (20:3, Delta 8, 11, 14), Lysopc A C20:3 [extracellular]
   Genes: ABCB4 or ATP8B1 or ATP8B2 or ABCA1 or ATP10A
   Evidence: PMID 9070263, 11355874, 25947375 Closed in the default model.

3847. Transport of 1-Dihomo-Linolenoylglycerophosphocholine (20:3, Delta 8, 11, 14), Lysopc A C20:3, Vescicular, EC 3.6.3.44, 3.6.3.1
   1-Dihomo-Linolenoylglycerophosphocholine (20:3, Delta 8, 11, 14), Lysopc A C20:3 [extracellular] -> 1-Dihomo-Linolenoylglycerophosphocholine (20:3, Delta 8, 11, 14), Lysopc A C20:3 [cytosol]
   Evidence: PMID 10856719 Closed in the default model.

3848. Transport of 1-Eicosatetraenoylglycerophosphocholine (Delta 8, 11, 14, 17), Sn1-Lpc (20:4), EC 3.6.3.44, 3.6.3.1
   ATP [cytosol] + H2O [cytosol] + 1-Eicosatetraenoylglycerophosphocholine (Delta 8, 11, 14, 17), Sn1-Lpc (20:4) [cytosol] -> ADP [cytosol] + H+ [cytosol] + Pi [cytosol] + 1-Eicosatetraenoylglycerophosphocholine (Delta 8, 11, 14, 17), Sn1-Lpc (20:4) [extracellular]
   Genes: ABCB4 or ATP8B1 or ATP8B2 or ABCA1 or ATP10A
   Evidence: PMID 9070263, 11355874, 25947375 Closed in the default model.

3849. Transport of 1-Eicosatetraenoylglycerophosphocholine (Delta 8, 11, 14, 17), Sn1-Lpc (20:4), Vescicular, EC 3.6.3.44, 3.6.3.1
   1-Eicosatetraenoylglycerophosphocholine (Delta 8, 11, 14, 17), Sn1-Lpc (20:4) [extracellular] -> 1-Eicosatetraenoylglycerophosphocholine (Delta 8, 11, 14, 17), Sn1-Lpc (20:4) [cytosol]
   Evidence: PMID 10856719 Closed in the default model.

3850. Transport of 1-Eicosapentenoylglycerophosphocholine (Delta 5, 8, 11, 14, 17), Sn1-Lpc (20:5), EC 3.6.3.44, 3.6.3.1
   ATP [cytosol] + H2O [cytosol] + 1-Eicosapentenoylglycerophosphocholine (Delta 5, 8, 11, 14, 17), Sn1-Lpc (20:5) [cytosol] -> ADP [cytosol] + H+ [cytosol] + Pi [cytosol] + 1-Eicosapentenoylglycerophosphocholine (Delta 5, 8, 11, 14, 17), Sn1-Lpc (20:5) [extracellular]
   Genes: ABCB4 or ATP8B1 or ATP8B2 or ABCA1 or ATP10A
   Evidence: PMID 9070263, 11355874, 25947375 Closed in the default model.

3851. Transport of 1-Eicosapentenoylglycerophosphocholine (Delta 5, 8, 11, 14, 17), Sn1-Lpc (20:5), Vescicular, EC 3.6.3.44, 3.6.3.1
   1-Eicosapentenoylglycerophosphocholine (Delta 5, 8, 11, 14, 17), Sn1-Lpc (20:5) [extracellular] -> 1-Eicosapentenoylglycerophosphocholine (Delta 5, 8, 11, 14, 17), Sn1-Lpc (20:5) [cytosol]
   Evidence: PMID 10856719 Closed in the default model.

3852. Transport of 1-Docosatetraenoylglycerophosphocholine (Delta 7, 10, 13, 16), Sn1-Lpc (22:4), EC 3.6.3.44, 3.6.3.1
   ATP [cytosol] + H2O [cytosol] + 1-Docosatetraenoylglycerophosphocholine (Delta 7, 10, 13, 16), Sn1-Lpc (22:4) [cytosol] -> ADP [cytosol] + H+ [cytosol] + Pi [cytosol] + 1-Docosatetraenoylglycerophosphocholine (Delta 7, 10, 13, 16), Sn1-Lpc (22:4) [extracellular]
   Genes: ABCB4 or ATP8B1 or ATP8B2 or ABCA1 or ATP10A
   Evidence: PMID 9070263, 11355874, 25947375 Closed in the default model.

3853. Transport of 1-Docosatetraenoylglycerophosphocholine (Delta 7, 10, 13, 16), Sn1-Lpc (22:4), Vescicular, EC 3.6.3.44, 3.6.3.1
   1-Docosatetraenoylglycerophosphocholine (Delta 7, 10, 13, 16), Sn1-Lpc (22:4) [extracellular] -> 1-Docosatetraenoylglycerophosphocholine (Delta 7, 10, 13, 16), Sn1-Lpc (22:4) [cytosol]
   Evidence: PMID 10856719 Closed in the default model.

3854. Transport of 1-Docosapentenoylglycerophosphocholine (Delta 7, 10, 13, 16, 19), Sn1-Lpc (22:5)-W3, EC 3.6.3.44, 3.6.3.1
   ATP [cytosol] + H2O [cytosol] + 1-Docosapentenoylglycerophosphocholine (Delta 7, 10, 13, 16, 19), Sn1-Lpc (22:5)-W3 [cytosol] -> ADP [cytosol] + H+ [cytosol] + Pi [cytosol] + 1-Docosapentenoylglycerophosphocholine (Delta 7, 10, 13, 16, 19), Sn1-Lpc (22:5)-W3 [extracellular]
   Genes: ABCB4 or ATP8B1 or ATP8B2 or ABCA1 or ATP10A
   Evidence: PMID 9070263, 11355874, 25947375 Closed in the default model.

3855. Transport of 1-Docosapentenoylglycerophosphocholine (Delta 7, 10, 13, 16, 19), Sn1-Lpc (22:5)-W3, Vescicular, EC 3.6.3.44, 3.6.3.1
   1-Docosapentenoylglycerophosphocholine (Delta 7, 10, 13, 16, 19), Sn1-Lpc (22:5)-W3 [extracellular] -> 1-Docosapentenoylglycerophosphocholine (Delta 7, 10, 13, 16, 19), Sn1-Lpc (22:5)-W3 [cytosol]
   Evidence: PMID 10856719 Closed in the default model.

3856. Transport of 1-Docosapentenoylglycerophosphocholine (Delta 4, 7, 10, 13, 16), Sn1-Lpc (22:5)-W6, EC 3.6.3.44, 3.6.3.1
   ATP [cytosol] + H2O [cytosol] + 1-Docosapentenoylglycerophosphocholine (Delta 4, 7, 10, 13, 16), Sn1-Lpc (22:5)-W6 [cytosol] -> ADP [cytosol] + H+ [cytosol] + Pi [cytosol] + 1-Docosapentenoylglycerophosphocholine (Delta 4, 7, 10, 13, 16), Sn1-Lpc (22:5)-W6 [extracellular]
   Genes: ABCB4 or ATP8B1 or ATP8B2 or ABCA1 or ATP10A
   Evidence: PMID 9070263, 11355874, 25947375 Closed in the default model.

3857. Transport of 1-Docosapentenoylglycerophosphocholine (Delta 4, 7, 10, 13, 16), Sn1-Lpc (22:5)-W6, Vescicular, EC 3.6.3.44, 3.6.3.1
   1-Docosapentenoylglycerophosphocholine (Delta 4, 7, 10, 13, 16), Sn1-Lpc (22:5)-W6 [extracellular] -> 1-Docosapentenoylglycerophosphocholine (Delta 4, 7, 10, 13, 16), Sn1-Lpc (22:5)-W6 [cytosol]
   Evidence: PMID 10856719 Closed in the default model.

3858. Transport of 1-Lignocericylglycerophosphocholine (24:0), Lysopc A C24, EC 3.6.3.44, 3.6.3.1
   ATP [cytosol] + H2O [cytosol] + 1-Lignocericylglycerophosphocholine (24:0), Lysopc A C24 [cytosol] -> ADP [cytosol] + H+ [cytosol] + Pi [cytosol] + 1-Lignocericylglycerophosphocholine (24:0), Lysopc A C24 [extracellular]
   Genes: ABCB4 or ATP8B1 or ATP8B2 or ABCA1 or ATP10A
   Evidence: PMID 9070263, 11355874, 25947375 Closed in the default model.

3859. Transport of 1-Lignocericylglycerophosphocholine (24:0), Lysopc A C24, Vescicular, EC 3.6.3.44, 3.6.3.1
   1-Lignocericylglycerophosphocholine (24:0), Lysopc A C24 [extracellular] -> 1-Lignocericylglycerophosphocholine (24:0), Lysopc A C24 [cytosol]
   Evidence: PMID 10856719 Closed in the default model.

3860. Transport of 1-Oleoylglycerophosphocholine (Delta 9), EC 3.6.3.44, 3.6.3.1
   ATP [cytosol] + H2O [cytosol] + 1-Oleoylglycerophosphocholine (Delta 9) [cytosol] -> ADP [cytosol] + H+ [cytosol] + Pi [cytosol] + 1-Oleoylglycerophosphocholine (Delta 9) [extracellular]
   Genes: ABCB4 or ATP8B1 or ATP8B2 or ABCA1 or ATP10A
   Evidence: PMID 9070263, 11355874, 25947375 Closed in the default model.

3861. Transport of 1-Oleoylglycerophosphocholine (Delta 9), Vescicular, EC 3.6.3.44, 3.6.3.1
   1-Oleoylglycerophosphocholine (Delta 9) [extracellular] -> 1-Oleoylglycerophosphocholine (Delta 9) [cytosol]
   Evidence: PMID 10856719 Closed in the default model.

3862. Transport of 1-Palmitoleoylglycerophosphocholine (Delta 9), EC 3.6.3.44, 3.6.3.1
   ATP [cytosol] + H2O [cytosol] + 1-Palmitoleoylglycerophosphocholine (Delta 9) [cytosol] -> ADP [cytosol] + H+ [cytosol] + Pi [cytosol] + 1-Palmitoleoylglycerophosphocholine (Delta 9) [extracellular]
   Genes: ABCB4 or ATP8B1 or ATP8B2 or ABCA1 or ATP10A
   Evidence: PMID 9070263, 11355874, 25947375 Closed in the default model.

3863. Transport of 1-Palmitoleoylglycerophosphocholine (Delta 9), Vescicular, EC 3.6.3.44, 3.6.3.1
   1-Palmitoleoylglycerophosphocholine (Delta 9) [extracellular] -> 1-Palmitoleoylglycerophosphocholine (Delta 9) [cytosol]
   Evidence: PMID 10856719 Closed in the default model.

3864. Transport of 1-Stearoylglycerophosphocholine, EC 3.6.3.44, 3.6.3.1
   ATP [cytosol] + H2O [cytosol] + 1-Stearoylglycerophosphocholine [cytosol] -> ADP [cytosol] + H+ [cytosol] + Pi [cytosol] + 1-Stearoylglycerophosphocholine [extracellular]
   Genes: ABCB4 or ATP8B1 or ATP8B2 or ABCA1 or ATP10A
   Evidence: PMID 9070263, 11355874, 25947375 Closed in the default model.

3865. Transport of 1-Stearoylglycerophosphocholine, Vescicular, EC 3.6.3.44, 3.6.3.1
   1-Stearoylglycerophosphocholine [extracellular] -> 1-Stearoylglycerophosphocholine [cytosol]
   Evidence: PMID 10856719 Closed in the default model.

3866. Transport of 1-Didecanoylglycerophosphoethanolamine (C12:0 Pe), EC 3.6.3.1
   ATP [cytosol] + H2O [cytosol] + 1-Didecanoylglycerophosphoethanolamine (C12:0 Pe) [cytosol] -> ADP [cytosol] + H+ [cytosol] + Pi [cytosol] + 1-Didecanoylglycerophosphoethanolamine (C12:0 Pe) [extracellular]
   Genes: ATP11A or ATP11C
   Evidence: PMID 25947375 Closed in the default model.

3867. Transport of 1-Didecanoylglycerophosphoethanolamine (C12:0 Pe), Vescicular, EC 3.6.3.44, 3.6.3.1
   1-Didecanoylglycerophosphoethanolamine (C12:0 Pe) [extracellular] -> 1-Didecanoylglycerophosphoethanolamine (C12:0 Pe) [cytosol]
   Evidence: PMID 10856719 Closed in the default model.

3868. Transport of 1-Tridecanoylglycerophosphoethanolamine (C13:0 Pe), EC 3.6.3.1
   ATP [cytosol] + H2O [cytosol] + 1-Tridecanoylglycerophosphoethanolamine (C13:0 Pe) [cytosol] -> ADP [cytosol] + H+ [cytosol] + Pi [cytosol] + 1-Tridecanoylglycerophosphoethanolamine (C13:0 Pe) [extracellular]
   Genes: ATP11A or ATP11C
   Evidence: PMID 25947375 Closed in the default model.

3869. Transport of 1-Tridecanoylglycerophosphoethanolamine (C13:0 Pe), Vescicular, EC 3.6.3.44, 3.6.3.1
   1-Tridecanoylglycerophosphoethanolamine (C13:0 Pe) [extracellular] -> 1-Tridecanoylglycerophosphoethanolamine (C13:0 Pe) [cytosol]
   Evidence: PMID 10856719 Closed in the default model.

3870. Transport of 1-Myristoylglycerophosphoethanolamine (C14:0 Pe), EC 3.6.3.1
   ATP [cytosol] + H2O [cytosol] + 1-Myristoylglycerophosphoethanolamine (C14:0 Pe) [cytosol] -> ADP [cytosol] + H+ [cytosol] + Pi [cytosol] + 1-Myristoylglycerophosphoethanolamine (C14:0 Pe) [extracellular]
   Genes: ATP11A or ATP11C
   Evidence: PMID 25947375 Closed in the default model.

3871. Transport of 1-Myristoylglycerophosphoethanolamine (C14:0 Pe), Vescicular, EC 3.6.3.44, 3.6.3.1
   1-Myristoylglycerophosphoethanolamine (C14:0 Pe) [extracellular] -> 1-Myristoylglycerophosphoethanolamine (C14:0 Pe) [cytosol]
   Evidence: PMID 10856719 Closed in the default model.

3872. Transport of 1-Pentadecanoylglycerophosphoethanolamine (C15:0 Pe), EC 3.6.3.1
   ATP [cytosol] + H2O [cytosol] + 1-Pentadecanoylglycerophosphoethanolamine (C15:0 Pe) [cytosol] -> ADP [cytosol] + H+ [cytosol] + Pi [cytosol] + 1-Pentadecanoylglycerophosphoethanolamine (C15:0 Pe) [extracellular]
   Genes: ATP11A or ATP11C
   Evidence: PMID 25947375 Closed in the default model.

3873. Transport of 1-Pentadecanoylglycerophosphoethanolamine (C15:0 Pe), Vescicular, EC 3.6.3.44, 3.6.3.1
   1-Pentadecanoylglycerophosphoethanolamine (C15:0 Pe) [extracellular] -> 1-Pentadecanoylglycerophosphoethanolamine (C15:0 Pe) [cytosol]
   Evidence: PMID 10856719 Closed in the default model.

3874. Transport of 1-Hexadecenoylglycerophosphoethanolamine (C16:1 Pe, Delta 9), EC 3.6.3.1
   ATP [cytosol] + H2O [cytosol] + 1-Hexadecenoylglycerophosphoethanolamine (C16:1 Pe, Delta 9) [cytosol] -> ADP [cytosol] + H+ [cytosol] + Pi [cytosol] + 1-Hexadecenoylglycerophosphoethanolamine (C16:1 Pe, Delta 9) [extracellular]
   Genes: ATP11A or ATP11C
   Evidence: PMID 25947375 Closed in the default model.

3875. Transport of 1-Hexadecenoylglycerophosphoethanolamine (C16:1 Pe, Delta 9), Vescicular, EC 3.6.3.44, 3.6.3.1
   1-Hexadecenoylglycerophosphoethanolamine (C16:1 Pe, Delta 9) [extracellular] -> 1-Hexadecenoylglycerophosphoethanolamine (C16:1 Pe, Delta 9) [cytosol]
   Evidence: PMID 10856719 Closed in the default model.

3876. Transport of 1-Heptadecanoylglycerophosphoethanolamine (C17:0 Pe), EC 3.6.3.1
   ATP [cytosol] + H2O [cytosol] + 1-Heptadecanoylglycerophosphoethanolamine (C17:0 Pe) [cytosol] -> ADP [cytosol] + H+ [cytosol] + Pi [cytosol] + 1-Heptadecanoylglycerophosphoethanolamine (C17:0 Pe) [extracellular]
   Genes: ATP11A or ATP11C
   Evidence: PMID 25947375 Closed in the default model.

3877. Transport of 1-Heptadecanoylglycerophosphoethanolamine (C17:0 Pe), Vescicular, EC 3.6.3.44, 3.6.3.1
   1-Heptadecanoylglycerophosphoethanolamine (C17:0 Pe) [extracellular] -> 1-Heptadecanoylglycerophosphoethanolamine (C17:0 Pe) [cytosol]
   Evidence: PMID 10856719 Closed in the default model.

3878. 1-Eicosatrienoylglycerophosphoethanolamine (Delta 11, 14, 17), Lpe (20:3), EC 3.6.3.1
   ATP [cytosol] + H2O [cytosol] + 1-Eicosatrienoylglycerophosphoethanolamine (Delta 11, 14, 17), Lpe (20:3) [cytosol] -> ADP [cytosol] + H+ [cytosol] + Pi [cytosol] + 1-Eicosatrienoylglycerophosphoethanolamine (Delta 11, 14, 17), Lpe (20:3) [extracellular]
   Genes: ATP11A or ATP11C
   Evidence: PMID 25947375 Closed in the default model.

3879. 1-Eicosatrienoylglycerophosphoethanolamine (Delta 11, 14, 17), Lpe (20:3), Vescicular, EC 3.6.3.44, 3.6.3.1
   1-Eicosatrienoylglycerophosphoethanolamine (Delta 11, 14, 17), Lpe (20:3) [extracellular] -> 1-Eicosatrienoylglycerophosphoethanolamine (Delta 11, 14, 17), Lpe (20:3) [cytosol]
   Evidence: PMID 10856719 Closed in the default model.

3880. Transport of 1-Docosahexenoylglyceroethanolamine (Delta 4, 7, 10, 13, 16, 19), Lpe (22:6), EC 3.6.3.1
   ATP [cytosol] + H2O [cytosol] + 1-Docosahexenoylglyceroethanolamine (Delta 4, 7, 10, 13, 16, 19), Lpe (22:6) [cytosol] -> ADP [cytosol] + H+ [cytosol] + Pi [cytosol] + 1-Docosahexenoylglyceroethanolamine (Delta 4, 7, 10, 13, 16, 19), Lpe (22:6) [extracellular]
   Genes: ATP11A or ATP11C
   Evidence: PMID 25947375 Closed in the default model.

3881. Transport of 1-Docosahexenoylglyceroethanolamine (Delta 4, 7, 10, 13, 16, 19), Lpe (22:6), Vescicular, EC 3.6.3.44, 3.6.3.1
   1-Docosahexenoylglyceroethanolamine (Delta 4, 7, 10, 13, 16, 19), Lpe (22:6) [extracellular] -> 1-Docosahexenoylglyceroethanolamine (Delta 4, 7, 10, 13, 16, 19), Lpe (22:6) [cytosol]
   Evidence: PMID 10856719 Closed in the default model.

3882. Transport of 2-Linoleoylglycerophosphoethanolamine, EC 3.6.3.1
   ATP [cytosol] + H2O [cytosol] + 2-Linoleoylglycerophosphoethanolamine [cytosol] -> ADP [cytosol] + H+ [cytosol] + Pi [cytosol] + 2-Linoleoylglycerophosphoethanolamine [extracellular]
   Genes: ATP11A or ATP11C
   Evidence: PMID 25947375 Closed in the default model.

3883. Transport of 2-Linoleoylglycerophosphoethanolamine, Vescicular, EC 3.6.3.44, 3.6.3.1
   2-Linoleoylglycerophosphoethanolamine [extracellular] -> 2-Linoleoylglycerophosphoethanolamine [cytosol]
   Evidence: PMID 10856719 Closed in the default model.

3884. Transport of 1-Arachidonoyl-Sn-Glycero-3-Phosphoethanolamine, EC 3.6.3.1
   ATP [cytosol] + H2O [cytosol] + 1-Arachidonoyl-Sn-Glycero-3-Phosphoethanolamine [cytosol] -> ADP [cytosol] + H+ [cytosol] + Pi [cytosol] + 1-Arachidonoyl-Sn-Glycero-3-Phosphoethanolamine [extracellular]
   Genes: ATP11A or ATP11C
   Evidence: PMID 25947375 Closed in the default model.

3885. Transport of 1-Arachidonoyl-Sn-Glycero-3-Phosphoethanolamine, Vescicular, EC 3.6.3.44, 3.6.3.1
   1-Arachidonoyl-Sn-Glycero-3-Phosphoethanolamine [extracellular] -> 1-Arachidonoyl-Sn-Glycero-3-Phosphoethanolamine [cytosol]
   Evidence: PMID 10856719 Closed in the default model.

3886. Transport of 1-Dihomo-Linolenoylglycerophosphoethanolamine (20:3, Delta 8, 11, 14), EC 3.6.3.1
   ATP [cytosol] + H2O [cytosol] + 1-Dihomo-Linolenoylglycerophosphoethanolamine (20:3, Delta 8, 11, 14) [cytosol] -> ADP [cytosol] + H+ [cytosol] + Pi [cytosol] + 1-Dihomo-Linolenoylglycerophosphoethanolamine (20:3, Delta 8, 11, 14) [extracellular]
   Genes: ATP11A or ATP11C
   Evidence: PMID 25947375 Closed in the default model.

3887. Transport of 1-Dihomo-Linolenoylglycerophosphoethanolamine (20:3, Delta 8, 11, 14), Vescicular, EC 3.6.3.44, 3.6.3.1
   1-Dihomo-Linolenoylglycerophosphoethanolamine (20:3, Delta 8, 11, 14) [extracellular] -> 1-Dihomo-Linolenoylglycerophosphoethanolamine (20:3, Delta 8, 11, 14) [cytosol]
   Evidence: PMID 10856719 Closed in the default model.

3888. Transport of 1-Linoleoylglycerophosphoethanolamine (Delta 9, 12), EC 3.6.3.1
   ATP [cytosol] + H2O [cytosol] + 1-Linoleoylglycerophosphoethanolamine (Delta 9,12) [cytosol] -> ADP [cytosol] + H+ [cytosol] + Pi [cytosol] + 1-Linoleoylglycerophosphoethanolamine (Delta 9,12) [extracellular]
   Genes: ATP11A or ATP11C
   Evidence: PMID 25947375 Closed in the default model.

3889. Transport of 1-Linoleoylglycerophosphoethanolamine (Delta 9, 12), Vescicular, EC 3.6.3.44, 3.6.3.1
   1-Linoleoylglycerophosphoethanolamine (Delta 9,12) [extracellular] -> 1-Linoleoylglycerophosphoethanolamine (Delta 9,12) [cytosol]
   Evidence: PMID 10856719 Closed in the default model.

3890. Transport of 1-Palmitoylglycerophosphoethanolamine, EC 3.6.3.1
   ATP [cytosol] + H2O [cytosol] + 1-Palmitoylglycerophosphoethanolamine [cytosol] -> ADP [cytosol] + H+ [cytosol] + Pi [cytosol] + 1-Palmitoylglycerophosphoethanolamine [extracellular]
   Genes: ATP11A or ATP11C
   Evidence: PMID 25947375 Closed in the default model.

3891. Transport of 1-Palmitoylglycerophosphoethanolamine, Vescicular, EC 3.6.3.1
   1-Palmitoylglycerophosphoethanolamine [extracellular] -> 1-Palmitoylglycerophosphoethanolamine [cytosol]
   Evidence: PMID 10856719 Closed in the default model.

3892. Transport of 1-Oleoylglycerophosphoethanolamine (Delta 9), EC 3.6.3.1
   ATP [cytosol] + H2O [cytosol] + 1-Oleoylglycerophosphoethanolamine (Delta 9) [cytosol] -> ADP [cytosol] + H+ [cytosol] + Pi [cytosol] + 1-Oleoylglycerophosphoethanolamine (Delta 9) [extracellular]
   Genes: ATP11A or ATP11C
   Evidence: PMID 25947375 Closed in the default model.

3893. Transport of 1-Oleoylglycerophosphoethanolamine (Delta 9), Vescicular, EC 3.6.3.1
   1-Oleoylglycerophosphoethanolamine (Delta 9) [extracellular] -> 1-Oleoylglycerophosphoethanolamine (Delta 9) [cytosol]
   Evidence: PMID 10856719 Closed in the default model.

3894. Transport of 1-Palmitoylglycerophosphocholine, EC 3.6.3.44, 3.6.3.1
   ATP [cytosol] + H2O [cytosol] + 1-Palmitoylglycerophosphocholine [cytosol] -> ADP [cytosol] + H+ [cytosol] + Pi [cytosol] + 1-Palmitoylglycerophosphocholine [extracellular]
   Genes: ABCB4 or ATP8B1 or ATP8B2 or ABCA1 or ATP10A
   Evidence: PMID 9070263, 11355874, 25947375 Closed in the default model.

3895. Transport of 1-Palmitoylglycerophosphocholine, Vescicular, EC 3.6.3.44, 3.6.3.1
   1-Palmitoylglycerophosphocholine [extracellular] -> 1-Palmitoylglycerophosphocholine [cytosol]
   Evidence: PMID 10856719 Closed in the default model.

3896. Transport of 1-Stearoylglycerophosphoethanolamine, EC 3.6.3.1
   ATP [cytosol] + H2O [cytosol] + 1-Stearoylglycerophosphoethanolamine [cytosol] -> ADP [cytosol] + H+ [cytosol] + Pi [cytosol] + 1-Stearoylglycerophosphoethanolamine [extracellular]
   Genes: ATP11A or ATP11C
   Evidence: PMID 25947375 Closed in the default model.

3897. Transport of 1-Stearoylglycerophosphoethanolamine, Vescicular, EC 3.6.3.1
   1-Stearoylglycerophosphoethanolamine [extracellular] -> 1-Stearoylglycerophosphoethanolamine [cytosol]
   Evidence: PMID 10856719 Closed in the default model.

3898. Transport of Sphingomyelin (D18:0/24:1)
   Sm (D18:0/24:1), Sphingomyelin [cytosol] -> Sm (D18:0/24:1), Sphingomyelin [extracellular] Closed in the default model.

3899. Transport of Sphingomyelin (D18:0/24:1) Vescicular Transport, EC 3.6.3.1
   Sm (D18:0/24:1), Sphingomyelin [extracellular] -> Sm (D18:0/24:1), Sphingomyelin [cytosol]
   Evidence: PMID 11581500, 10856719 Closed in the default model.

3900. Transport of Sphingomyelin (D18:0/24:1), Active Transport, EC 3.6.3.44
   ATP [cytosol] + H2O [cytosol] + Sm (D18:0/24:1), Sphingomyelin [cytosol] -> ADP [cytosol] + H+ [cytosol] + Pi [cytosol] + Sm (D18:0/24:1), Sphingomyelin [extracellular]
   Genes: ABCB1 or ABCC1 Closed in the default model.

3901. Transport of Sphingomyelin (D18:1/14:0)
   Sm (D18:1/14:0), Sphingomyelin [cytosol] -> Sm (D18:1/14:0), Sphingomyelin [extracellular] Closed in the default model.

3902. Transport of Sphingomyelin (D18:1/14:0), Vescicular Transport, EC 3.6.3.1
   Sm (D18:1/14:0), Sphingomyelin [extracellular] -> Sm (D18:1/14:0), Sphingomyelin [cytosol]
   Evidence: PMID 11581500, 10856719 Closed in the default model.

3903. Transport of Sphingomyelin (D18:1/14:0), Active Transport, EC 3.6.3.44
   ATP [cytosol] + H2O [cytosol] + Sm (D18:1/14:0), Sphingomyelin [cytosol] -> ADP [cytosol] + H+ [cytosol] + Pi [cytosol] + Sm (D18:1/14:0), Sphingomyelin [extracellular]
   Genes: ABCB1 or ABCC1 Closed in the default model.

3904. Transport of Sphingomyelin (D18:1/15:0)
   Sm (D18:1/15:0), Sphingomyelin [cytosol] -> Sm (D18:1/15:0), Sphingomyelin [extracellular] Closed in the default model.

3905. Transport of Sphingomyelin (D18:1/15:0), Vescicular Transport, EC 3.6.3.1
   Sm (D18:1/15:0), Sphingomyelin [extracellular] -> Sm (D18:1/15:0), Sphingomyelin [cytosol]
   Evidence: PMID 11581500, 10856719 Closed in the default model.

3906. Transport of Sphingomyelin (D18:1/15:0), Active Transport, EC 3.6.3.44
   ATP [cytosol] + H2O [cytosol] + Sm (D18:1/15:0), Sphingomyelin [cytosol] -> ADP [cytosol] + H+ [cytosol] + Pi [cytosol] + Sm (D18:1/15:0), Sphingomyelin [extracellular]
   Genes: ABCB1 or ABCC1 Closed in the default model.

3907. Transport of Sphingomyelin (D18:1/16:0)
   Sm (D18:1/16:0), Sphingomyelin [cytosol] -> Sm (D18:1/16:0), Sphingomyelin [extracellular] Closed in the default model.

3908. Transport of Sphingomyelin (D18:1/16:0), Vescicular Transport, EC 3.6.3.1
   Sm (D18:1/16:0), Sphingomyelin [extracellular] -> Sm (D18:1/16:0), Sphingomyelin [cytosol]
   Evidence: PMID 11581500, 10856719 Closed in the default model.

3909. Transport of Sphingomyelin (D18:1/16:0), Active Transport, EC 3.6.3.44
   ATP [cytosol] + H2O [cytosol] + Sm (D18:1/16:0), Sphingomyelin [cytosol] -> ADP [cytosol] + H+ [cytosol] + Pi [cytosol] + Sm (D18:1/16:0), Sphingomyelin [extracellular]
   Genes: ABCB1 or ABCC1 Closed in the default model.

3910. Transport of Sphingomyelin (D18:1/16:1)
   Sm (D18:1/16:1), Sphingomyelin [cytosol] -> Sm (D18:1/16:1), Sphingomyelin [extracellular] Closed in the default model.

3911. Transport of Sphingomyelin (D18:1/16:1), Vescicular Transport, EC 3.6.3.1
   Sm (D18:1/16:1), Sphingomyelin [extracellular] -> Sm (D18:1/16:1), Sphingomyelin [cytosol]
   Evidence: PMID 11581500, 10856719 Closed in the default model.

3912. Transport of Sphingomyelin (D18:1/16:1), Active Transport, EC 3.6.3.44
   ATP [cytosol] + H2O [cytosol] + Sm (D18:1/16:1), Sphingomyelin [cytosol] -> ADP [cytosol] + H+ [cytosol] + Pi [cytosol] + Sm (D18:1/16:1), Sphingomyelin [extracellular]
   Genes: ABCB1 or ABCC1 Closed in the default model.

Subsystem: Transport reactions